Cardiolipin Biosynthesis CL(22:5(7Z,10Z,13Z,16Z,19Z)/14:0/18:0/16:1(9Z)) (SMP0308508)

Organism: Mus musculus
Category: Metabolite Pathway / Metabolic

Summary:
Cardiolipin (CL) is an important component of the inner mitochondrial membrane where it constitutes about 20% of the total lipid composition. It is essential for the optimal function of numerous enzymes that are involved in mitochondrial energy metabolism (Wikipedia). Cardiolipin biosynthesis occurs mainly in the mitochondria, but there also exists an alternative synthesis route for CDP-diacylglycerol that takes place in the endoplasmic reticulum. This second route may supplement this pathway. All membrane-localized enzymes are coloured dark green in the image. First, dihydroxyacetone phosphate (or glycerone phosphate) from glycolysis is used by the cytosolic enzyme glycerol-3-phosphate dehydrogenase [NAD(+)] to synthesize sn-glycerol 3-phosphate. Second, the mitochondrial outer membrane enzyme glycerol-3-phosphate acyltransferase esterifies an acyl-group to the sn-1 position of sn-glycerol 3-phosphate to form 1-acyl-sn-glycerol 3-phosphate (lysophosphatidic acid or LPA). Third, the enzyme 1-acyl-sn-glycerol-3-phosphate acyltransferase converts LPA into phosphatidic acid (PA or 1,2-diacyl-sn-glycerol 3-phosphate) by esterifying an acyl-group to the sn-2 position of the glycerol backbone. PA is then transferred to the inner mitochondrial membrane to continue cardiolipin synthesis. Fourth, magnesium-dependent phosphatidate cytidylyltransferase catalyzes the conversion of PA into CDP-diacylglycerol. Fifth, CDP-diacylglycerol--glycerol-3-phosphate 3-phosphatidyltransferase synthesizes phosphatidylglycerophosphate (PGP). Sixth, phosphatidylglycerophosphatase and protein-tyrosine phosphatase dephosphorylates PGP to form phosphatidylglycerol (PG). Last, cardiolipin synthase catalyzes the synthesis of cardiolipin by transferring a phosphatidyl group from a second CDP-diacylglycerol to PG. It requires a divalent metal cation cofactor.

References:
PMID 3027100, PMID 3755721, PMID 3015943, PMID 1721057, PMID 16682971, PMID 16141072